L-proline degradation II (reductive Stickland reaction) in an organism or community that the file does not name
Subsystem of P_copri_DSM18205 (cumbof/muODE), a genome-scale metabolic model of an organism or community that the file does not name. It holds 3 reactions and 2 genes.

1. proline racemase (rxn00933_c0), EC 5.1.1.4
   L-Proline <-> D-Proline  (cytosol)
   Genes: NZ_GG662012_1_36

2. 5-Aminopentanoate:lipoate oxidoreductase (cyclizing) (rxn02029_c0), EC 1.21.4.1
   D-Proline + Dihydrolipoate -> 5-Aminopentanoate + Lipoate  (cytosol)
   Genes: NZ_GG662012_1_38

3. 5-Aminopentanoate:lipoate oxidoreductase (cyclizing) (rxn15368_c0), EC 1.21.4.1
   D-Proline + Dihydrolipoate -> 5-Aminopentanoate + (R)-Lipoic acid  (cytosol)
   Genes: NZ_GG662012_1_38